# Metabolic pathways - Nakamurella antarctica (part 3 of 6)
KEGG pathway nak01100
Organism: Nakamurella antarctica (Prokaryotes > Bacteria > Actinomycetota > Nakamurella)
The steps and any description are KEGG's general ones. This genome's genes are matched to them by orthology.
Only part of this genome's gene assignments is listed here.

Riboflavin biosynthesis, plants and bacteria, GTP => riboflavin/FMN/FAD (module M00125, partly present):
2) 2,5-Diamino-6-(5-phospho-D-ribosylamino)pyrimidin-4(3H)-one <=> 5-Amino-6-(5'-phosphoribosylamino)uracil. 2,5-Diamino-6-(5-phospho-D-ribosylamino)pyrimidin-4(3H)-one + H2O <=> 5-Amino-6-(5'-phosphoribosylamino)uracil + Ammonia (R03459, EC 3.5.4.26). Catalysed by diaminohydroxyphosphoribosylaminopyrimidine deaminase / 5-amino-6-(5-phosphoribosylamino)uracil reductase: ribD (EH165_02335).
3) 5-Amino-6-(5'-phosphoribosylamino)uracil <=> 5-Amino-6-(5'-phospho-D-ribitylamino)uracil. 5-Amino-6-(5'-phospho-D-ribitylamino)uracil + NADP+ <=> 5-Amino-6-(5'-phosphoribosylamino)uracil + NADPH + H+ (R03458, EC 1.1.1.193). Catalysed by diaminohydroxyphosphoribosylaminopyrimidine deaminase / 5-amino-6-(5-phosphoribosylamino)uracil reductase: ribD.
4) 5-Amino-6-(5'-phospho-D-ribitylamino)uracil <=> 5-Amino-6-(1-D-ribitylamino)uracil. Reaction R07280.
5) New starting compound: D-Ribulose 5-phosphate <=> L-3,4-Dihydroxybutan-2-one 4-phosphate. D-Ribulose 5-phosphate <=> L-3,4-Dihydroxybutan-2-one 4-phosphate + Formate (R07281, EC 4.1.99.12). Catalysed by 3,4-dihydroxy 2-butanone 4-phosphate synthase / GTP cyclohydrolase II: EH165_04660.
6) 5-Amino-6-(1-D-ribitylamino)uracil + L-3,4-Dihydroxybutan-2-one 4-phosphate <=> 6,7-Dimethyl-8-(D-ribityl)lumazine. 5-Amino-6-(1-D-ribitylamino)uracil + L-3,4-Dihydroxybutan-2-one 4-phosphate <=> 6,7-Dimethyl-8-(D-ribityl)lumazine + 2 H2O + Orthophosphate (R04457, EC 2.5.1.78). Catalysed by 6,7-dimethyl-8-ribityllumazine synthase: EH165_04665.
7) 6,7-Dimethyl-8-(D-ribityl)lumazine <=> Riboflavin. 2 6,7-Dimethyl-8-(D-ribityl)lumazine <=> Riboflavin + 5-Amino-6-(1-D-ribitylamino)uracil (R00066, EC 2.5.1.9). Catalysed by riboflavin synthase: EH165_04655.
8) Riboflavin <=> FMN. ATP + Riboflavin <=> ADP + FMN (R00549, EC 2.7.1.26). Catalysed by riboflavin kinase / FMN adenylyltransferase: EH165_07970.
9) FMN <=> FAD. ATP + FMN <=> Diphosphate + FAD (R00161, EC 2.7.7.2). Catalysed by riboflavin kinase / FMN adenylyltransferase: EH165_07970.

Gluconeogenesis, oxaloacetate => fructose-6P (module M00003, partly present):
1) Oxaloacetate <=> Phosphoenolpyruvate. GTP + Oxaloacetate <=> GDP + Phosphoenolpyruvate + CO2 (R00431, EC 4.1.1.32). Catalysed by phosphoenolpyruvate carboxykinase (GTP): EH165_14375. Alternatively: ITP + Oxaloacetate <=> IDP + Phosphoenolpyruvate + CO2 (R00726, EC 4.1.1.32). Catalysed by phosphoenolpyruvate carboxykinase (GTP): EH165_14375.
2) Phosphoenolpyruvate <=> 2-Phospho-D-glycerate. Reaction R00658 (EH165_03530), as in step 5 of module M00002.
3) 2-Phospho-D-glycerate <=> 3-Phospho-D-glycerate. Reaction R01518 (EH165_13380, EH165_13510), as in step 4 of module M00002.
4) 3-Phospho-D-glycerate <=> 3-Phospho-D-glyceroyl phosphate. Reaction R01512 (EH165_07145), as in step 3 of module M00002.
5) 3-Phospho-D-glyceroyl phosphate <=> D-Glyceraldehyde 3-phosphate. Reaction R01061 (gap), as in step 2 of module M00002.
6) D-Glyceraldehyde 3-phosphate <=> Glycerone phosphate. Reaction R01015 (EH165_07140), as in step 1 of module M00002.
7) Glycerone phosphate + D-Glyceraldehyde 3-phosphate <=> D-Fructose 1,6-bisphosphate. Reaction R01068 (EH165_14030), as in step 5 of module M00165.
8) D-Fructose 1,6-bisphosphate <=> D-Fructose 6-phosphate. Reaction R00762.

Methionine biosynthesis, aspartate => homoserine => methionine (module M00017, partly present):
1) L-Aspartate <=> 4-Phospho-L-aspartate. Reaction R00480 (EH165_02080), as in step 1 of module M00016.
2) 4-Phospho-L-aspartate <=> L-Aspartate 4-semialdehyde. Reaction R02291 (EH165_02085), as in step 2 of module M00016.
3) L-Aspartate 4-semialdehyde <=> L-Homoserine. Reaction R01773 (EH165_08455), as in step 3 of module M00018. Alternatively: Reaction R01775 (EH165_08455), as in step 3 of module M00018.
4) L-Homoserine <=> O-Succinyl-L-homoserine. Succinyl-CoA + L-Homoserine <=> CoA + O-Succinyl-L-homoserine (R01777, EC 2.3.1.46). Catalysed by homoserine O-acetyltransferase/O-succinyltransferase: EH165_03515.
5) O-Succinyl-L-homoserine <=> L-Cystathionine. O-Succinyl-L-homoserine + L-Cysteine <=> L-Cystathionine + Succinate (R03260, EC 2.5.1.48). Catalysed by cystathionine gamma-synthase: EH165_01360, EH165_03625.
6) From the product of step 3: L-Homoserine <=> O-Phospho-L-homoserine. Reaction R01771 (EH165_08445), as in step 4 of module M00018.
7) O-Phospho-L-homoserine <=> L-Cystathionine. Reaction R13363.
8) L-Cystathionine <=> L-Homocysteine. Reaction R01286.
9) L-Homocysteine <=> L-Methionine. 5-Methyltetrahydrofolate + L-Homocysteine <=> Tetrahydrofolate + L-Methionine (R00946, EC 2.1.1.13). Catalysed by 5-methyltetrahydrofolate--homocysteine methyltransferase: metH (EH165_07190).

Heme biosynthesis, bacteria, glutamyl-tRNA => coproporphyrin III => heme (module M00926, partly present):
1) L-Glutamyl-tRNA(Glu) <=> (S)-4-Amino-5-oxopentanoate. Reaction R04109 (EH165_10040), as in step 2 of module M00121.
2) (S)-4-Amino-5-oxopentanoate <=> 5-Aminolevulinate. Reaction R02272 (hemL), as in step 3 of module M00121.
3) 5-Aminolevulinate <=> Porphobilinogen. Reaction R00036 (hemB), as in step 4 of module M00121.
4) Porphobilinogen <=> Hydroxymethylbilane. Reaction R00084 (EH165_10065), as in step 5 of module M00121.
5) Hydroxymethylbilane <=> Uroporphyrinogen III. Reaction R03165 (EH165_10070, EH165_12090), as in step 6 of module M00121.
6) Uroporphyrinogen III <=> Coproporphyrinogen III. Reaction R03197 (hemE), as in step 7 of module M00121.
7) Coproporphyrinogen III <=> Coproporphyrin III. Coproporphyrinogen III + 3 Oxygen <=> Coproporphyrin III + 3 Hydrogen peroxide (R04178, EC 1.3.3.15). Catalysed by protoporphyrinogen/coproporphyrinogen III oxidase: EH165_10050.
8) Coproporphyrin III <=> Fe-coproporphyrin III. Fe-coproporphyrin III + 2 H+ <=> Coproporphyrin III + Fe2+ (R11329, EC 4.99.1.9). Catalysed by protoporphyrin/coproporphyrin ferrochelatase: EH165_10060.
9) Fe-coproporphyrin III <=> Heme. Reaction R11522.

Menaquinone biosynthesis, chorismate (+ polyprenyl-PP) => menaquinol (module M00116, partly present):
1) Chorismate <=> Isochorismate (R01717, EC 5.4.4.2). Catalysed by menaquinone-specific isochorismate synthase: EH165_12000.
2) Isochorismate <=> 2-Succinyl-5-enolpyruvyl-6-hydroxy-3-cyclohexene-1-carboxylate. Isochorismate + 2-Oxoglutarate <=> 2-Succinyl-5-enolpyruvyl-6-hydroxy-3-cyclohexene-1-carboxylate + CO2 (R08165, EC 2.2.1.9). Catalysed by 2-succinyl-5-enolpyruvyl-6-hydroxy-3-cyclohexene-1-carboxylate synthase: menD (EH165_12005).
3) 2-Succinyl-5-enolpyruvyl-6-hydroxy-3-cyclohexene-1-carboxylate <=> (1R,6R)-6-Hydroxy-2-succinylcyclohexa-2,4-diene-1-carboxylate. Reaction R08166.
4) (1R,6R)-6-Hydroxy-2-succinylcyclohexa-2,4-diene-1-carboxylate <=> 2-Succinylbenzoate. 2-Succinylbenzoate + H2O <=> (1R,6R)-6-Hydroxy-2-succinylcyclohexa-2,4-diene-1-carboxylate (R04031, EC 4.2.1.113). Catalysed by o-succinylbenzoate synthase: menC (EH165_08720).
5) 2-Succinylbenzoate <=> 2-Succinylbenzoyl-CoA. ATP + 2-Succinylbenzoate + CoA <=> AMP + Diphosphate + 2-Succinylbenzoyl-CoA (R04030, EC 6.2.1.26). Catalysed by o-succinylbenzoate---CoA ligase: EH165_12020.
6) 2-Succinylbenzoyl-CoA <=> 1,4-Dihydroxy-2-naphthoyl-CoA. 2-Succinylbenzoyl-CoA <=> 1,4-Dihydroxy-2-naphthoyl-CoA + H2O (R07263, EC 4.1.3.36). Catalysed by naphthoate synthase: EH165_12015.
7) 1,4-Dihydroxy-2-naphthoyl-CoA <=> 1,4-Dihydroxy-2-naphthoate. Reaction R07262.
8) 1,4-Dihydroxy-2-naphthoate + all-trans-Polyprenyl diphosphate <=> Demethylmenaquinol. all-trans-Polyprenyl diphosphate + 1,4-Dihydroxy-2-naphthoate <=> Demethylmenaquinol + Diphosphate + CO2 (R10757, EC 2.5.1.74). Catalysed by 1,4-dihydroxy-2-naphthoate polyprenyltransferase: EH165_12025.
9) Demethylmenaquinol <=> Menaquinol. Demethylmenaquinol + S-Adenosyl-L-methionine <=> Menaquinol + S-Adenosyl-L-homocysteine (R09736, EC 2.1.1.163). Catalysed by demethylmenaquinone methyltransferase / 2-methoxy-6-polyprenyl-1,4-benzoquinol methylase: EH165_11980.

Shikimate pathway, phosphoenolpyruvate + erythrose-4P => chorismate (module M00022, partly present):
1) Phosphoenolpyruvate + D-Erythrose 4-phosphate <=> 2-Dehydro-3-deoxy-D-arabino-heptonate 7-phosphate. Phosphoenolpyruvate + D-Erythrose 4-phosphate + H2O <=> 2-Dehydro-3-deoxy-D-arabino-heptonate 7-phosphate + Orthophosphate (R01826, EC 2.5.1.54). Catalysed by 3-deoxy-7-phosphoheptulonate synthase: EH165_06180, EH165_12935.
2) 2-Dehydro-3-deoxy-D-arabino-heptonate 7-phosphate <=> 3-Dehydroquinate. 2-Dehydro-3-deoxy-D-arabino-heptonate 7-phosphate <=> 3-Dehydroquinate + Orthophosphate (R03083, EC 4.2.3.4). Catalysed by 3-dehydroquinate synthase: EH165_04085.
3) 3-Dehydroquinate <=> 3-Dehydroshikimate. 3-Dehydroquinate <=> 3-Dehydroshikimate + H2O (R03084, EC 4.2.1.10). Catalysed by 3-dehydroquinate dehydratase II: aroQ (EH165_09435).
4) 3-Dehydroshikimate <=> Shikimate. Reaction R02413.
5) Shikimate <=> Shikimate 3-phosphate. ATP + Shikimate <=> ADP + Shikimate 3-phosphate (R02412, EC 2.7.1.71). Catalysed by shikimate kinase: EH165_04080.
6) Shikimate 3-phosphate <=> 5-O-(1-Carboxyvinyl)-3-phosphoshikimate. Phosphoenolpyruvate + Shikimate 3-phosphate <=> Orthophosphate + 5-O-(1-Carboxyvinyl)-3-phosphoshikimate (R03460, EC 2.5.1.19). Catalysed by 3-phosphoshikimate 1-carboxyvinyltransferase: aroA (EH165_04270).
7) 5-O-(1-Carboxyvinyl)-3-phosphoshikimate <=> Chorismate. 5-O-(1-Carboxyvinyl)-3-phosphoshikimate <=> Chorismate + Orthophosphate (R01714, EC 4.2.3.5). Catalysed by chorismate synthase: EH165_04075.

De novo pyrimidine biosynthesis, glutamine (+ PRPP) => UMP (module M00051, partly present):
1) L-Glutamine <=> Carbamoyl phosphate. 2 ATP + L-Glutamine + HCO3- + H2O <=> 2 ADP + Orthophosphate + L-Glutamate + Carbamoyl phosphate (R00575, EC 6.3.5.5). Catalysed by carbamoyl-phosphate synthase large subunit: EH165_04135; carbamoyl-phosphate synthase small subunit: EH165_04130.
2) Carbamoyl phosphate <=> N-Carbamoyl-L-aspartate. Carbamoyl phosphate + L-Aspartate <=> Orthophosphate + N-Carbamoyl-L-aspartate (R01397, EC 2.1.3.2). Catalysed by aspartate carbamoyltransferase catalytic subunit: EH165_04115.
3) N-Carbamoyl-L-aspartate <=> (S)-Dihydroorotate. (S)-Dihydroorotate + H2O <=> N-Carbamoyl-L-aspartate (R01993, EC 3.5.2.3). Catalysed by dihydroorotase: EH165_04120.
4) (S)-Dihydroorotate <=> Orotate. (S)-Dihydroorotate + Quinone <=> Orotate + Hydroquinone (R01868, EC 1.3.5.2). Catalysed by dihydroorotate dehydrogenase: EH165_04140.
5) Orotate + 5-Phospho-alpha-D-ribose 1-diphosphate <=> Orotidine 5'-phosphate. Orotidine 5'-phosphate + Diphosphate <=> Orotate + 5-Phospho-alpha-D-ribose 1-diphosphate (R01870, EC 2.4.2.10). Catalysed by orotate phosphoribosyltransferase: EH165_14070.
6) Orotidine 5'-phosphate <=> UMP. Orotidine 5'-phosphate <=> UMP + CO2 (R00965, EC 4.1.1.23). Catalysed by orotidine-5'-phosphate decarboxylase: pyrF (EH165_04145).

F420 biosynthesis, archaea (module M00378, partly present):
1) 5-Amino-6-(1-D-ribitylamino)uracil <=> 5-Amino-5-(4-hydroxybenzyl)-6-(D-ribitylimino)-5,6-dihydrouracil. 5-Amino-6-(1-D-ribitylamino)uracil + L-Tyrosine + S-Adenosyl-L-methionine <=> 5-Amino-5-(4-hydroxybenzyl)-6-(D-ribitylimino)-5,6-dihydrouracil + Iminoglycine + L-Methionine + 5'-Deoxyadenosine (R12161, EC 2.5.1.147). Catalysed by FO synthase: EH165_03525.
2) 5-Amino-5-(4-hydroxybenzyl)-6-(D-ribitylimino)-5,6-dihydrouracil <=> 7,8-Didemethyl-8-hydroxy-5-deazariboflavin. 5-Amino-5-(4-hydroxybenzyl)-6-(D-ribitylimino)-5,6-dihydrouracil + S-Adenosyl-L-methionine <=> 7,8-Didemethyl-8-hydroxy-5-deazariboflavin + Ammonia + L-Methionine + 5'-Deoxyadenosine (R12162, EC 4.3.1.32). Catalysed by FO synthase: EH165_03525.
3) New starting compound: (2S)-2-Phospholactate <=> (2S)-Lactyl-2-diphospho-5'-guanosine. (2S)-2-Phospholactate + GTP <=> (2S)-Lactyl-2-diphospho-5'-guanosine + Diphosphate (R09397, EC 2.7.7.68). Catalysed by 2-phospho-L-lactate/phosphoenolpyruvate guanylyltransferase: EH165_05645.
4) (2S)-Lactyl-2-diphospho-5'-guanosine + 7,8-Didemethyl-8-hydroxy-5-deazariboflavin <=> Coenzyme F420-0. 7,8-Didemethyl-8-hydroxy-5-deazariboflavin + (2S)-Lactyl-2-diphospho-5'-guanosine <=> Coenzyme F420-0 + GMP (R09398, EC 2.7.8.28). Catalysed by LPPG:FO 2-phospho-L-lactate transferase: EH165_10585.
5) Coenzyme F420-0 <=> Coenzyme F420-1. Coenzyme F420-0 + GTP + L-Glutamate <=> Coenzyme F420-1 + GDP + Orthophosphate (R09399, EC 6.3.2.31). Catalysed by dehydro coenzyme F420 reductase / coenzyme F420-0:L-glutamate ligase / coenzyme F420-1:gamma-L-glutamate ligase: EH165_10590.
6) Coenzyme F420-1 <=> Coenzyme F420. Coenzyme F420-1 + GTP + L-Glutamate <=> Coenzyme F420 + GDP + Orthophosphate (R09400, EC 6.3.2.34). Catalysed by dehydro coenzyme F420 reductase / coenzyme F420-0:L-glutamate ligase / coenzyme F420-1:gamma-L-glutamate ligase: EH165_10590.

Trehalose biosynthesis, D-glucose-1P => trehalose (module M00565, partly present):
1) D-Glucose 1-phosphate <=> ADP-glucose. ATP + D-Glucose 1-phosphate <=> Diphosphate + ADP-glucose (R00948, EC 2.7.7.27). Catalysed by glucose-1-phosphate adenylyltransferase: glgC (EH165_08240).
2) ADP-glucose <=> Amylose. Reaction R02421.
3) Amylose <=> Starch (R02110, EC 2.4.1.18). Catalysed by 1,4-alpha-glucan branching enzyme: glgB (EH165_06480).
4) Starch <=> Maltodextrin. Starch + n H2O <=> (n+1) Maltodextrin (R11261, EC 3.2.1.68). Catalysed by isoamylase: glgX (EH165_06505), glgX (EH165_07175), glgX (EH165_08745).
5) Maltodextrin <=> 1-alpha-D-[(1->4)-alpha-D-Glucosyl](n-1)-alpha-D-glucopyranoside (R01824, EC 5.4.99.15). Catalysed by (1->4)-alpha-D-glucan 1-alpha-D-glucosylmutase: treY (EH165_07180).
6) 1-alpha-D-[(1->4)-alpha-D-Glucosyl](n-1)-alpha-D-glucopyranoside <=> alpha,alpha-Trehalose. 1-alpha-D-[(1->4)-alpha-D-Glucosyl](n-1)-alpha-D-glucopyranoside + H2O <=> alpha,alpha-Trehalose + Maltodextrin (R11256, EC 3.2.1.141). Catalysed by maltooligosyltrehalose trehalohydrolase: treZ (EH165_07185).

Pyrimidine deoxyribonucleotide biosynthesis, UDP => dTTP (module M00938, partly present):
1) UDP <=> dUDP. Reaction R02018 (EH165_03495, EH165_03500), as in step 7 of module M00053.
2) dUDP <=> dUTP. Reaction R02331 (EH165_10230), as in step 8 of module M00053.
3) dUTP <=> dUMP. Reaction R02100.
4) dUMP <=> dTMP. dUMP + 5,10-Methylenetetrahydrofolate <=> Dihydrofolate + dTMP (R02101, EC 2.1.1.45). Catalysed by thymidylate synthase: EH165_07100.
5) dTMP <=> dTDP. ATP + dTMP <=> ADP + dTDP (R02094, EC 2.7.4.9). Catalysed by dTMP kinase: EH165_04170.
6) dTDP <=> dTTP. ATP + dTDP <=> ADP + dTTP (R02093, EC 2.7.4.6). Catalysed by nucleoside-diphosphate kinase: EH165_10230.

Betaine degradation, bacteria, betaine => pyruvate (module M00975, partly present):
1) Betaine <=> N,N-Dimethylglycine. Reaction R13016.
2) N,N-Dimethylglycine <=> Sarcosine. N,N-Dimethylglycine + Tetrahydrofolate + Oxygen <=> Sarcosine + 5,10-Methylenetetrahydrofolate + Hydrogen peroxide (R01564, EC 1.5.3.10). Catalysed by dimethylglycine oxidase: EH165_03045.
3) Sarcosine <=> Glycine. Sarcosine + H2O + Oxygen <=> Glycine + Formaldehyde + Hydrogen peroxide (R00610, EC 1.5.3.1). Catalysed by sarcosine oxidase, subunit alpha: EH165_03030; sarcosine oxidase, subunit beta: EH165_03040; sarcosine oxidase, subunit delta: EH165_03035. Alternatively: Sarcosine + Tetrahydrofolate + Oxygen <=> Glycine + 5,10-Methylenetetrahydrofolate + Hydrogen peroxide (R12967, EC 1.5.3.24). Catalysed by sarcosine oxidase, subunit alpha: EH165_03030; sarcosine oxidase, subunit beta: EH165_03040; sarcosine oxidase, subunit delta: EH165_03035.
4) Glycine <=> L-Serine. 5,10-Methylenetetrahydrofolate + Glycine + H2O <=> Tetrahydrofolate + L-Serine (R00945, EC 2.1.2.1). Catalysed by glycine hydroxymethyltransferase: EH165_01970.
5) L-Serine <=> Pyruvate. L-Serine <=> Pyruvate + Ammonia (R00220, EC 4.3.1.19). Catalysed by threonine dehydratase: EH165_03630, EH165_13770, ilvA (EH165_14480).

Pyrimidine degradation, uracil => beta-alanine, thymine => 3-aminoisobutanoate (module M00046, partly present):
1) Uracil <=> 5,6-Dihydrouracil. Reaction R00978 or R00977.
2) 5,6-Dihydrouracil <=> 3-Ureidopropionate. 5,6-Dihydrouracil + H2O <=> 3-Ureidopropionate (R02269, EC 3.5.2.2). Catalysed by dihydropyrimidinase: hydA (EH165_00280).
3) 3-Ureidopropionate <=> beta-Alanine. 3-Ureidopropionate + H2O <=> beta-Alanine + CO2 + Ammonia (R00905, EC 3.5.1.6). Catalysed by beta-ureidopropionase: EH165_00285; beta-ureidopropionase / N-carbamoyl-L-amino-acid hydrolase: EH165_04350, EH165_11885.
4) New starting compound: Thymine <=> (R)-5,6-Dihydrothymine. Reaction R01415 or R11026.
5) (R)-5,6-Dihydrothymine <=> (R)-3-Ureidoisobutyrate. (R)-5,6-Dihydrothymine + H2O <=> (R)-3-Ureidoisobutyrate (R03055, EC 3.5.2.2). Catalysed by dihydropyrimidinase: hydA.
6) (R)-3-Ureidoisobutyrate <=> (R)-3-Amino-2-methylpropanoate. (R)-3-Ureidoisobutyrate + H2O <=> (R)-3-Amino-2-methylpropanoate + CO2 + Ammonia (R04666, EC 3.5.1.6). Catalysed by beta-ureidopropionase: EH165_00285; beta-ureidopropionase / N-carbamoyl-L-amino-acid hydrolase: EH165_04350, EH165_11885.

Semi-phosphorylative Entner-Doudoroff pathway, gluconate => glycerate-3P (module M00308, partly present):
1) D-Gluconic acid <=> 2-Dehydro-3-deoxy-D-gluconate. Reaction R01538.
2) 2-Dehydro-3-deoxy-D-gluconate <=> 2-Dehydro-3-deoxy-6-phospho-D-gluconate. ATP + 2-Dehydro-3-deoxy-D-gluconate <=> ADP + 2-Dehydro-3-deoxy-6-phospho-D-gluconate (R01541, EC 2.7.1.45). Catalysed by 2-dehydro-3-deoxygluconokinase: EH165_01605.
3) 2-Dehydro-3-deoxy-6-phospho-D-gluconate <=> D-Glyceraldehyde 3-phosphate + Pyruvate (R05605, EC 4.1.2.14). Catalysed by 2-dehydro-3-deoxyphosphogluconate aldolase / (4S)-4-hydroxy-2-oxoglutarate aldolase: EH165_01600.
4) D-Glyceraldehyde 3-phosphate <=> 3-Phospho-D-glyceroyl phosphate. Reaction R01061 (gap), as in step 2 of module M00002.
5) 3-Phospho-D-glyceroyl phosphate <=> 3-Phospho-D-glycerate. Reaction R01512 (EH165_07145), as in step 3 of module M00002.

Molybdenum cofactor biosynthesis, GTP => molybdenum cofactor (module M00880, partly present):
1) GTP <=> (8S)-3',8-Cyclo-7,8-dihydroguanosine 5'-triphosphate. GTP + S-Adenosyl-L-methionine + Reduced acceptor <=> (8S)-3',8-Cyclo-7,8-dihydroguanosine 5'-triphosphate + 5'-Deoxyadenosine + L-Methionine + Acceptor (R09394, EC 4.1.99.22). Catalysed by GTP 3',8-cyclase: moaA (EH165_02865).
2) (8S)-3',8-Cyclo-7,8-dihydroguanosine 5'-triphosphate <=> Precursor Z. (8S)-3',8-Cyclo-7,8-dihydroguanosine 5'-triphosphate + H2O <=> Precursor Z + Diphosphate (R11372, EC 4.6.1.17). Catalysed by cyclic pyranopterin monophosphate synthase: moaC (EH165_02840).
3) Precursor Z <=> Molybdopterin. Precursor Z + 2 Thiocarboxy-[sulfur-carrier protein] <=> Molybdopterin + 2 Sulfur-carrier protein (R09395, EC 2.8.1.12). Catalysed by molybdopterin synthase catalytic subunit: EH165_02850.
4) Molybdopterin <=> Adenylated molybdopterin. Reaction R09726.
5) Adenylated molybdopterin <=> Molybdoenzyme molybdenum cofactor. Adenylated molybdopterin + Molybdate <=> Molybdoenzyme molybdenum cofactor + AMP + H2O (R09735, EC 2.10.1.1). Catalysed by molybdopterin molybdotransferase: EH165_02780, EH165_03165.

Adenine ribonucleotide degradation, AMP => Urate (module M00958, partly present):
1) AMP <=> IMP. Reaction R00181.
2) IMP <=> Inosine. IMP + H2O <=> Inosine + Orthophosphate (R01126, EC 3.1.3.5). Catalysed by 5'-nucleotidase: EH165_13650.
3) From the substrate of step 1: AMP <=> Adenosine. AMP + H2O <=> Adenosine + Orthophosphate (R00183, EC 3.1.3.5). Catalysed by 5'-nucleotidase: EH165_13650.
4) Adenosine <=> Inosine. Adenosine + H2O <=> Inosine + Ammonia (R01560, EC 3.5.4.4). Catalysed by adenosine deaminase: EH165_11005; purine-nucleoside/S-methyl-5'-thioadenosine phosphorylase / adenosine deaminase: pgeF (EH165_05400).
5) Inosine <=> Hypoxanthine. Inosine + Orthophosphate <=> Hypoxanthine + alpha-D-Ribose 1-phosphate (R01863, EC 2.4.2.1). Catalysed by purine-nucleoside phosphorylase: EH165_10910; purine-nucleoside phosphorylase: deoD (EH165_04485); purine-nucleoside/S-methyl-5'-thioadenosine phosphorylase / adenosine deaminase: pgeF.
6) Hypoxanthine <=> Xanthine. Reaction R01768 or R01769.
7) Xanthine <=> Urate. Reaction R02103 or R02107.

Phenylalanine biosynthesis, chorismate => phenylpyruvate => phenylalanine (module M00024, partly present):
1) Chorismate <=> Prephenate (R01715, EC 5.4.99.5). Catalysed by chorismate mutase: EH165_11325.
2) Prephenate <=> Phenylpyruvate. Prephenate <=> Phenylpyruvate + H2O + CO2 (R01373, EC 4.2.1.51). Catalysed by prephenate dehydratase: pheA (EH165_01495).
3) Phenylpyruvate <=> L-Phenylalanine. L-Phenylalanine + 2-Oxoglutarate <=> Phenylpyruvate + L-Glutamate (R00694, EC 2.6.1.9). Catalysed by histidinol-phosphate aminotransferase: hisC, EH165_06235.

Tyrosine biosynthesis, chorismate => HPP => tyrosine (module M00025, partly present):
1) Chorismate <=> Prephenate. Reaction R01715 (EH165_11325), as in step 1 of module M00024.
2) Prephenate <=> 3-(4-Hydroxyphenyl)pyruvate. Prephenate + NAD+ <=> 3-(4-Hydroxyphenyl)pyruvate + CO2 + NADH + H+ (R01728, EC 1.3.1.12). Catalysed by prephenate dehydrogenase: EH165_01795.
3) 3-(4-Hydroxyphenyl)pyruvate <=> L-Tyrosine. L-Tyrosine + 2-Oxoglutarate <=> 3-(4-Hydroxyphenyl)pyruvate + L-Glutamate (R00734, EC 2.6.1.9). Catalysed by histidinol-phosphate aminotransferase: hisC, EH165_06235.

GABA (gamma-Aminobutyrate) shunt (module M00027, partly present):
1) L-Glutamate <=> 4-Aminobutanoate. Reaction R00261.
2) 4-Aminobutanoate <=> Succinate semialdehyde. 4-Aminobutanoate + 2-Oxoglutarate <=> Succinate semialdehyde + L-Glutamate (R01648, EC 2.6.1.19). Catalysed by 4-aminobutyrate aminotransferase / (S)-3-amino-2-methylpropionate transaminase / 5-aminovalerate transaminase: gabT (EH165_10995).
3) Succinate semialdehyde <=> Succinate. Succinate semialdehyde + NAD+ + H2O <=> Succinate + NADH + H+ (R00713, EC 1.2.1.16). Catalysed by succinate-semialdehyde dehydrogenase / glutarate-semialdehyde dehydrogenase: EH165_02695. Alternatively: Succinate semialdehyde + NADP+ + H2O <=> Succinate + NADPH + H+ (R00714, EC 1.2.1.16, 1.2.1.79). Catalysed by succinate-semialdehyde dehydrogenase / glutarate-semialdehyde dehydrogenase: EH165_02695.

C1-unit interconversion, prokaryotes (module M00140, partly present):
1) Tetrahydrofolate <=> 5,10-Methylenetetrahydrofolate. Reaction R00945 (EH165_01970), as in step 4 of module M00975.
2) 5,10-Methylenetetrahydrofolate <=> 5,10-Methenyltetrahydrofolate. 5,10-Methylenetetrahydrofolate + NADP+ <=> 5,10-Methenyltetrahydrofolate + NADPH (R01220, EC 1.5.1.5). Catalysed by methylenetetrahydrofolate dehydrogenase (NADP+) / methenyltetrahydrofolate cyclohydrolase: EH165_11165.
3) 5,10-Methenyltetrahydrofolate <=> 10-Formyltetrahydrofolate. 5,10-Methenyltetrahydrofolate + H2O <=> 10-Formyltetrahydrofolate + H+ (R01655, EC 3.5.4.9). Catalysed by methylenetetrahydrofolate dehydrogenase (NADP+) / methenyltetrahydrofolate cyclohydrolase: EH165_11165.
4) 10-Formyltetrahydrofolate <=> Tetrahydrofolate. Reaction R00943.

Histidine degradation, histidine => N-formiminoglutamate => glutamate (module M00045, partly present):
1) L-Histidine <=> Urocanate. L-Histidine <=> Urocanate + Ammonia (R01168, EC 4.3.1.3). Catalysed by histidine ammonia-lyase: hutH (EH165_04340), EH165_11100.
2) Urocanate <=> 4-Imidazolone-5-propanoate. 4-Imidazolone-5-propanoate <=> Urocanate + H2O (R02914, EC 4.2.1.49). Catalysed by urocanate hydratase: EH165_04345.
3) 4-Imidazolone-5-propanoate <=> N-Formimino-L-glutamate. 4-Imidazolone-5-propanoate + H2O <=> N-Formimino-L-glutamate (R02288, EC 3.5.2.7). Catalysed by imidazolonepropionase: EH165_04360.
4) N-Formimino-L-glutamate <=> N-Formyl-L-glutamate. Reaction R02286.
5) N-Formyl-L-glutamate <=> L-Glutamate. Reaction R00525.

Coenzyme A biosynthesis, pantothenate => CoA (module M00120, partly present):
1) Pantothenate <=> D-4'-Phosphopantothenate. ATP + Pantothenate <=> ADP + D-4'-Phosphopantothenate (R03018, EC 2.7.1.33). Catalysed by type I pantothenate kinase: EH165_13760.
2) D-4'-Phosphopantothenate <=> (R)-4'-Phosphopantothenoyl-L-cysteine. Reaction R04230 or R04231.
3) (R)-4'-Phosphopantothenoyl-L-cysteine <=> Pantetheine 4'-phosphate. Reaction R03269.
4) Pantetheine 4'-phosphate <=> Dephospho-CoA. ATP + Pantetheine 4'-phosphate <=> Diphosphate + Dephospho-CoA (R03035, EC 2.7.7.3). Catalysed by pantetheine-phosphate adenylyltransferase: EH165_09070.
5) Dephospho-CoA <=> CoA. ATP + Dephospho-CoA <=> ADP + CoA (R00130, EC 2.7.1.24). Catalysed by dephospho-CoA kinase: EH165_06840.

Isoleucine biosynthesis, pyruvate => 2-oxobutanoate (module M00535, partly present):
1) Pyruvate <=> (R)-2-Methylmalate. Reaction R07399.
2) (R)-2-Methylmalate <=> 2-Methylmaleate. (R)-2-Methylmalate <=> 2-Methylmaleate + H2O (R03896, EC 4.2.1.35). Catalysed by 3-isopropylmalate/(R)-2-methylmalate dehydratase large subunit: leuC; 3-isopropylmalate/(R)-2-methylmalate dehydratase small subunit: leuD.
3) 2-Methylmaleate <=> D-erythro-3-Methylmalate. 2-Methylmaleate + H2O <=> D-erythro-3-Methylmalate (R03898, EC 4.2.1.35). Catalysed by 3-isopropylmalate/(R)-2-methylmalate dehydratase large subunit: leuC; 3-isopropylmalate/(R)-2-methylmalate dehydratase small subunit: leuD.
4) D-erythro-3-Methylmalate <=> 2-Oxobutanoate. 2-Oxobutanoate + CO2 + NADH + H+ <=> D-erythro-3-Methylmalate + NAD+ (R00994, EC 1.1.1.85). Catalysed by 3-isopropylmalate dehydrogenase: EH165_10350, EH165_11890.

Serine biosynthesis, glycerate-3P => serine (module M00020, partly present):
1) 3-Phospho-D-glycerate <=> 3-Phosphonooxypyruvate. Reaction R01513.
2) 3-Phosphonooxypyruvate <=> O-Phospho-L-serine. O-Phospho-L-serine + 2-Oxoglutarate <=> 3-Phosphonooxypyruvate + L-Glutamate (R04173, EC 2.6.1.52). Catalysed by phosphoserine aminotransferase: EH165_02965.
3) O-Phospho-L-serine <=> L-Serine. O-Phospho-L-serine + H2O <=> L-Serine + Orthophosphate (R00582, EC 3.1.3.3). Catalysed by phosphoserine phosphatase: serB (EH165_09560).

Dissimilatory nitrate reduction, nitrate => ammonia (module M00530, partly present):
1) Nitrate <=> Nitrite. Nitrite + Acceptor + H2O <=> Nitrate + Reduced acceptor (R00798, EC 1.7.99.-). Catalysed by nitrate reductase / nitrite oxidoreductase, alpha subunit: EH165_14325; nitrate reductase / nitrite oxidoreductase, beta subunit: narH (EH165_14320); nitrate reductase gamma subunit: narI (EH165_14310). Alternatively: Nitrate + Hydroquinone <=> Nitrite + Quinone + H2O (R09497, EC 1.7.5.1). Catalysed by nitrate reductase / nitrite oxidoreductase, alpha subunit: EH165_14325; nitrate reductase / nitrite oxidoreductase, beta subunit: narH; nitrate reductase gamma subunit: narI.
2) Nitrite <=> Ammonia. Reaction R00787 or R05712.

Glycogen degradation, glycogen => glucose-6P (module M00855, partly present):
1) Starch <=> D-Glucose 1-phosphate. Starch + Orthophosphate <=> Amylose + D-Glucose 1-phosphate (R02111, EC 2.4.1.1). Catalysed by glycogen phosphorylase: EH165_06500.
2) D-Glucose 1-phosphate <=> D-Glucose 6-phosphate (R08639, EC 5.4.2.2). Catalysed by phosphoglucomutase: EH165_13750.

Guanine ribonucleotide degradation, GMP => Urate (module M00959, partly present):
1) GMP <=> Guanosine. GMP + H2O <=> Guanosine + Orthophosphate (R01227, EC 3.1.3.5). Catalysed by 5'-nucleotidase: EH165_13650.
2) Guanosine <=> Guanine. Guanosine + Orthophosphate <=> Guanine + alpha-D-Ribose 1-phosphate (R02147, EC 2.4.2.1). Catalysed by purine-nucleoside phosphorylase: EH165_10910; purine-nucleoside phosphorylase: deoD; purine-nucleoside/S-methyl-5'-thioadenosine phosphorylase / adenosine deaminase: pgeF.
3) Guanine <=> Xanthine. Reaction R01676.
4) Xanthine <=> Urate. Reaction R02103 or R02107.

Zeaxanthin biosynthesis, lycopene => beta-carotene => zeaxanthin (module M01045, partly present):
1) Lycopene <=> gamma-Carotene (R05341, EC 5.5.1.19). Catalysed by lycopene beta-cyclase: EH165_12115.
2) gamma-Carotene <=> beta-Carotene (R03824, EC 5.5.1.19). Catalysed by lycopene beta-cyclase: EH165_12115.
3) beta-Carotene => beta-Cryptoxanthin. Reaction R07558.
4) beta-Cryptoxanthin => Zeaxanthin. Reaction R07559.

GDP-Man biosynthesis, Fru-6P => GDP-Man (module M01000, partly present):
1) D-Fructose 6-phosphate <=> D-Mannose 6-phosphate. D-Mannose 6-phosphate <=> D-Fructose 6-phosphate (R00772, EC 5.3.1.8). Catalysed by mannose-6-phosphate isomerase: manA (EH165_10520).
2) D-Mannose 6-phosphate <=> D-Mannose 1-phosphate (R01818, EC 5.4.2.8). Catalysed by phosphomannomutase: EH165_10535, EH165_10915.
3) D-Mannose 1-phosphate <=> GDP-mannose. Reaction R00885.

Further reactions:
Acetoacetyl-[acp] <=> (3R)-3-Hydroxybutanoyl-[acyl-carrier protein]. (3R)-3-Hydroxybutanoyl-[acyl-carrier protein] + NADP+ <=> Acetoacetyl-[acp] + NADPH + H+ (R04533, EC 1.1.1.100). Catalysed by 3-oxoacyl-[acyl-carrier protein] reductase: EH165_13130.
Butyryl-[acp] + Malonyl-[acyl-carrier protein] <=> 3-Oxohexanoyl-[acp]. Butyryl-[acp] + Malonyl-[acyl-carrier protein] <=> 3-Oxohexanoyl-[acp] + CO2 + Acyl-carrier protein (R04952, EC 2.3.1.179). Catalysed by 3-oxoacyl-[acyl-carrier-protein] synthase II: EH165_08605.
3-Oxohexanoyl-[acp] <=> (3R)-3-Hydroxyhexanoyl-[acyl-carrier protein]. (3R)-3-Hydroxyhexanoyl-[acyl-carrier protein] + NADP+ <=> 3-Oxohexanoyl-[acp] + NADPH + H+ (R04953, EC 1.1.1.100). Catalysed by 3-oxoacyl-[acyl-carrier protein] reductase: EH165_13130.
Hexanoyl-[acp] + Malonyl-[acyl-carrier protein] <=> 3-Oxooctanoyl-[acp]. Hexanoyl-[acp] + Malonyl-[acyl-carrier protein] <=> 3-Oxooctanoyl-[acp] + CO2 + Acyl-carrier protein (R04957, EC 2.3.1.179). Catalysed by 3-oxoacyl-[acyl-carrier-protein] synthase II: EH165_08605.
3-Oxooctanoyl-[acp] <=> (3R)-3-Hydroxyoctanoyl-[acyl-carrier protein]. (3R)-3-Hydroxyoctanoyl-[acyl-carrier protein] + NADP+ <=> 3-Oxooctanoyl-[acp] + NADPH + H+ (R04536, EC 1.1.1.100). Catalysed by 3-oxoacyl-[acyl-carrier protein] reductase: EH165_13130.
Octanoyl-[acp] + Malonyl-[acyl-carrier protein] <=> 3-Oxodecanoyl-[acp]. Octanoyl-[acp] + Malonyl-[acyl-carrier protein] <=> 3-Oxodecanoyl-[acp] + CO2 + Acyl-carrier protein (R04960, EC 2.3.1.179). Catalysed by 3-oxoacyl-[acyl-carrier-protein] synthase II: EH165_08605.
3-Oxodecanoyl-[acp] <=> (3R)-3-Hydroxydecanoyl-[acyl-carrier protein]. (3R)-3-Hydroxydecanoyl-[acyl-carrier protein] + NADP+ <=> 3-Oxodecanoyl-[acp] + NADPH (R04534, EC 1.1.1.100). Catalysed by 3-oxoacyl-[acyl-carrier protein] reductase: EH165_13130.
Decanoyl-[acp] + Malonyl-[acyl-carrier protein] <=> 3-Oxododecanoyl-[acp]. Decanoyl-[acp] + Malonyl-[acyl-carrier protein] <=> 3-Oxododecanoyl-[acp] + CO2 + Acyl-carrier protein (R04963, EC 2.3.1.179). Catalysed by 3-oxoacyl-[acyl-carrier-protein] synthase II: EH165_08605.
3-Oxododecanoyl-[acp] <=> (3R)-3-Hydroxydodecanoyl-[acyl-carrier protein]. (3R)-3-Hydroxydodecanoyl-[acyl-carrier protein] + NADP+ <=> 3-Oxododecanoyl-[acp] + NADPH + H+ (R04964, EC 1.1.1.100). Catalysed by 3-oxoacyl-[acyl-carrier protein] reductase: EH165_13130.
Dodecanoyl-[acyl-carrier protein] + Malonyl-[acyl-carrier protein] <=> 3-Oxotetradecanoyl-[acp]. Dodecanoyl-[acyl-carrier protein] + Malonyl-[acyl-carrier protein] <=> 3-Oxotetradecanoyl-[acp] + CO2 + Acyl-carrier protein (R04726, EC 2.3.1.179). Catalysed by 3-oxoacyl-[acyl-carrier-protein] synthase II: EH165_08605.
